AGORA2 Mycobacterium abscessus 3A 0930 S: Pentose phosphate pathway
Organism: Mycobacterium abscessus 3A 0930 S
18 reactions and 16 genes.
Reactions are grouped by the subsystem they have in other AGORA2 strains.

1. Deoxyribokinase, EC 2.7.1.15
   ATP + 2-deoxy-D-ribose -> 2-deoxy-D-ribose 5-phosphate(2-) + ADP + proton  (cytoplasm)
   Genes: HJ92_RS19030

2. 2-Deoxy-D-ribose-5-phosphate acetaldehyde-lyase, EC 4.1.2.4
   2-deoxy-D-ribose 5-phosphate(2-) <-> Acetaldehyde + Glyceraldehyde 3-phosphate  (cytoplasm)
   Genes: HJ92_RS05140

3. Transaldolase, EC 2.2.1.2
   Glyceraldehyde 3-phosphate + Sedoheptulose 7-phosphate <-> D-Erythrose 4-phosphate + D-Fructose 6-phosphate  (cytoplasm)
   Genes: 1001719.3.2786_41.peg

4. Sedoheptulose 1,7-bisphosphate D-glyceraldehyde-3-phosphate-lyase, EC 4.1.2.13
   Sedoheptulose 1,7-bisphosphate <-> Dihydroxyacetone phosphate + D-Erythrose 4-phosphate  (cytoplasm)
   Genes: HJ92_RS04260

5. Transketolase, EC 2.2.1.1
   D-Erythrose 4-phosphate + D-xylulose 5-phosphate(2-) <-> D-Fructose 6-phosphate + Glyceraldehyde 3-phosphate  (cytoplasm)
   Genes: 1001719.3.2785_42.peg

6. Transketolase, EC 2.2.1.1
   alpha-D-Ribose 5-phosphate + D-xylulose 5-phosphate(2-) <-> Glyceraldehyde 3-phosphate + Sedoheptulose 7-phosphate  (cytoplasm)
   Genes: 1001719.3.2785_42.peg

7. ATPSedoheptulose 7-phosphate 1-phosphotransferase, EC 2.7.1.11
   ATP + Sedoheptulose 7-phosphate -> ADP + proton + Sedoheptulose 1,7-bisphosphate  (cytoplasm)
   Genes: HJ92_RS09065

8. beta-D-Glucose-6-phosphateNADP+ 1-oxoreductase, EC 1.1.1.49
   beta-D-glucose 6-phosphate + Nicotinamide adenine dinucleotide phosphate <-> 6-phospho-D-glucono-1,5-lactone + proton + Nicotinamide adenine dinucleotide phosphate - reduced  (cytoplasm)
   Genes: 1001719.3.2787_46.peg

9. 6-Phosphogluconolactonase, EC 3.1.1.31
   6-phospho-D-glucono-1,5-lactone + Water -> 6-Phospho-D-gluconate + proton  (cytoplasm)
   Genes: 1001719.3.2789_31.peg

10. Phosphogluconate Dehydrogenase, EC 1.1.1.351, 1.1.1.44
   6-Phospho-D-gluconate + Nicotinamide adenine dinucleotide phosphate -> Carbon dioxide + Nicotinamide adenine dinucleotide phosphate - reduced + D-ribulose 5-phosphate(2-)  (cytoplasm)
   Genes: 1001719.3.2025_18.peg or 1001719.3.5116_18.peg

11. Ribulose 5-Phosphate 3-Epimerase, EC 5.1.3.1
   D-ribulose 5-phosphate(2-) <-> D-xylulose 5-phosphate(2-)  (cytoplasm)
   Genes: HJ92_RS11770

12. D-Xylulose 5-phosphate D-glyceraldehyde-3-phosphate-lyase, EC 4.1.2.22
   hydrogenphosphate + D-xylulose 5-phosphate(2-) -> Acetyl phosphate + Glyceraldehyde 3-phosphate + Water  (cytoplasm)
   Genes: HJ92_RS15215

13. Ribose-5-Phosphate Isomerase, EC 5.3.1.6
   alpha-D-Ribose 5-phosphate <-> D-ribulose 5-phosphate(2-)  (cytoplasm)
   Genes: 1001719.3.1252_40.peg

14. phosphogluconate dehydrogenase, NAD-dependent
   6-Phospho-D-gluconate + Nicotinamide adenine dinucleotide -> Carbon dioxide + Nicotinamide adenine dinucleotide - reduced + D-ribulose 5-phosphate(2-)  (cytoplasm)
   Genes: 1001719.3.5034_19.peg

15. glucose 6-phosphate dehydrogenase
   D-Glucose 6-phosphate + Nicotinamide adenine dinucleotide phosphate -> 6-phospho-D-glucono-1,5-lactone + proton + Nicotinamide adenine dinucleotide phosphate - reduced  (cytoplasm)
   Genes: 1001719.3.2787_46.peg

16. gluconokinase, EC 2.7.1.12
   ATP + D-gluconate -> 6-Phospho-D-gluconate + ADP + proton  (cytoplasm)
   Genes: HJ92_RS07580

17. Ribokinase, EC 2.7.1.15
   ATP + D-ribose -> ADP + proton + alpha-D-Ribose 5-phosphate  (cytoplasm)
   Genes: HJ92_RS19030

18. Phosphoribosylpyrophosphate Synthetase, EC 2.7.6.1
   ATP + alpha-D-Ribose 5-phosphate <-> AMP + proton + 5-Phospho-alpha-D-ribose 1-diphosphate  (cytoplasm)
   Genes: HJ92_RS21835